Aromatic Compound degradation in an organism or community that the file does not name
Subsystem of C3R15 (sirno/niche_expansion_data), a genome-scale metabolic model of an organism or community that the file does not name. It holds 10 reactions and 2 genes.
The model file names no subsystems; reactions are grouped by the subsystem or pathway that their identifiers have in BiGG, VMH, KEGG or MetaCyc, so a group may be only a fragment of its pathway.

- Nicotinamide adenine dinucleotide + 3-Hydroxypimelyl-CoA ⇌ H+ + Nicotinamide adenine dinucleotide - reduced + 3-Oxopimeloyl-CoA in the cytosol. 3-hydroxypimeloyl-CoA dehydrogenase (EC 1.1.1.35), encoded by SEED_fig_6666666_289271_peg_1826.
- Coenzyme A + 3-Oxopimeloyl-CoA ⇌ Acetyl-CoA + 5 H+ + Glutaryl-CoA in the cytosol. Oxopimelylcoa:glutarylcoa acyltransferase (EC 2.3.1.16), encoded by SEED_fig_6666666_289271_peg_717.
- Nicotinamide adenine dinucleotide + Benzyl alcohol ⇌ H+ + Nicotinamide adenine dinucleotide - reduced + Benzaldehyde in the cytosol. Benzyl alcohol dehydrogenase (EC 1.1.1.90), no gene assigned.
- H2O + Nicotinamide adenine dinucleotide + Benzaldehyde → 2 H+ + Nicotinamide adenine dinucleotide - reduced + Benzoate in the cytosol. Benzaldehyde dehydrogenase (EC 1.2.1.29), no gene assigned.
- 4 H+ + Succinyl-CoA + Benzoate ⇌ Succinate + Benzoyl-CoA in the cytosol. Succinyl:benzoate CoA transferase, no gene assigned.
- 6 H+ [periplasm] + Benzoyl-CoA [cytosol] + Ferredoxin (reduced form 4:2) [cytosol] ⇌ 4 H+ [cytosol] + Cyclohexa-1,5-dienecarbonyl-CoA [cytosol] + Ferredoxin (oxidized form 4:2) [cytosol]. BenzoylCoA reductase (Ech associated, periplasm) 6 protons, no gene assigned.
- H2O + Cyclohexa-1,5-dienecarbonyl-CoA ⇌ 6-Hydroxycyclohex-1-ene-1-carboxyl-CoA in the cytosol. Cyclohexa-1,5-dienecarbonyl-CoA hydro-lyase (EC 4.2.1.100), no gene assigned.
- Nicotinamide adenine dinucleotide + 6-Hydroxycyclohex-1-ene-1-carboxyl-CoA ⇌ 5 H+ + Nicotinamide adenine dinucleotide - reduced + 6-oxocyclohex-1-ene-1-carboxyl-CoA in the cytosol. 6-hydroxycyclohex-1-ene-1-carbonyl CoA dehydrogenase (EC 1.1.1.368), no gene assigned.
- 3-Hydroxypimelyl-CoA → 4 H+ + 2 H2O + 6-oxocyclohex-1-ene-1-carboxyl-CoA in the cytosol. 6-oxo-cyclohex-1-ene-carbonyl-CoA hydrolase (EC 3.7.1.21), no gene assigned.
- H2O + P-Cresol + 2 Periplasmic cytochromes c type oxidized → 2 H+ + 4-Hydroxy-benzyl alcohol + 2 Periplasmic cytochromes c type - reduced in the periplasm. P-cresol methylhydroxylase (membrane bound, enzyme), no gene assigned.